BAI-PWY in an organism or community that the file does not name
Subsystem of filtered-Reactions.tbl (DriesClose/Validation-PaRMMoSaHN), a genome-scale metabolic model of an organism or community that the file does not name. It holds 6 reactions and 2 genes.

1. 3alpha-Hydroxy-5beta-cholanate:NAD+ oxidoreductase, EC 1.1.1.52
   NAD + Lithocholate <-> H+ + NADH + 3-Oxo-5beta-cholanate  (cytosol)
   Genes: KDHFCO_08510

2. 3,7,12-trioxo-5beta-cholanate dehydrogenase, EC 1.1.1.52
   NAD + Cholate <-> H+ + NADH + (5beta,7alpha,12alpha)-7,12-dihydroxy-3-oxocholan-24-oate  (cytosol)
   Genes: KDHFCO_08510

3. rxn43871_c0, EC 1.3.1.114
   H+ + NADH + 12-alpha-hydroxy-3 oxochol-4-enoate -> NAD + (5beta,12alpha)-12-hydroxy-3-oxocholan-24-oate  (cytosol)
   Genes: KDHFCO_01405

4. 3alpha-hydroxycholanate dehydrogenase (NAD+) utilizing DCA
   NAD + Deoxycholate <-> H+ + NADH + (5beta,12alpha)-12-hydroxy-3-oxocholan-24-oate  (cytosol)
   Genes: KDHFCO_08510

5. 3-alpha hydroxysteroid dehydrogenase, NAD+ dependent, EC 1.1.1.52
   NAD [cytosol] + Cholate [extracellular space] <-> H+ [cytosol] + NADH [cytosol] + (5beta,7alpha,12alpha)-7,12-dihydroxy-3-oxocholan-24-oate [extracellular space]
   Genes: KDHFCO_08510

6. 3-dehydro-bile acid Δ4,6-reductase, EC 1.3.1.114
   H+ + NADH + 3-oxochol-4-en-24-oate-c0 -> NAD + 3-Oxo-5beta-cholanate  (cytosol)
   Genes: KDHFCO_01405